filtered-Reactions.tbl (DriesClose/Validation-PaRMMoSaHN): glucosinolate biosynthesis from tetrahomomethionine
Organism: an organism or community that the file does not name
7 reactions and 7 genes.

- H2O + L-Cysteine → H+ + Pyruvate + NH3 + H2S in the cytosol. L-Cysteine hydrogen-sulfide-lyase (deaminating; pyruvate-forming) (EC 4.4.1.1, 4.2.1.15), encoded by HFBJIN_01355 or HFBJIN_01360 or HFBJIN_03310 or HFBJIN_03375 or HFBJIN_03410 or HFBJIN_04290 or HFBJIN_18215. KEGG R00782; MetaNetX MNXR96994.
- H2O + L-Cystine ⇌ Pyruvate + NH3 + Thiocysteine in the cytosol. L-Cystine L-Cysteine-lyase (deaminating) (EC 4.4.1.1, 4.2.1.15), encoded by HFBJIN_01355 or HFBJIN_01360 or HFBJIN_03310 or HFBJIN_03375 or HFBJIN_03410 or HFBJIN_04290 or HFBJIN_18215. KEGG R02408; MetaNetX MNXR96943.
- H2O + Cystathionine → Pyruvate + NH3 + Homocysteine in the cytosol. Cystathionine L-homocysteine-lyase (deaminating) (EC 4.4.1.13, 4.4.1.6, 4.4.1.8), encoded by HFBJIN_01355 or HFBJIN_03310 or HFBJIN_03375 or HFBJIN_03410 or HFBJIN_04290 or HFBJIN_18215.
- H2O + Selenocystathionine → Pyruvate + NH3 + Selenohomocysteine in the cytosol. Selenocystathionine L-homocysteine-lyase (deaminating) (EC 4.4.1.13, 4.4.1.6, 4.4.1.8), encoded by HFBJIN_01355 or HFBJIN_03310 or HFBJIN_03375 or HFBJIN_03410 or HFBJIN_04290 or HFBJIN_18215. KEGG R04941; MetaNetX MNXR104316.
- H2O + H+ + S-Alkyl-L-cysteine → Pyruvate + NH3 + Alkyl thiol in the cytosol. S-Alkyl-L-cysteine alkylthiol-lyase (deaminating) (EC 4.4.1.13, 4.4.1.6, 4.4.1.8), encoded by HFBJIN_01355 or HFBJIN_03310 or HFBJIN_03375 or HFBJIN_03410 or HFBJIN_04290 or HFBJIN_18215. KEGG R02953; MetaNetX MNXR107849.
- H2O + H+ + S-Aryl-L-cysteine → Pyruvate + NH3 + RSH in the cytosol. RS-CH2-CH(NH3+)COO- thiol-lyase (deaminating) (EC 4.4.1.13, 4.4.1.6, 4.4.1.8), encoded by HFBJIN_01355 or HFBJIN_03310 or HFBJIN_03375 or HFBJIN_03410 or HFBJIN_04290 or HFBJIN_18215. KEGG R03528; MetaNetX MNXR108231.
- H2O + (2R)-2-azaniumyl-4-{[(2R)-2-azaniumyl-2-carboxylatoethyl]sulfanyl}butanoate → Pyruvate + NH3 + Homocysteine in the cytosol. L-cystathionine L-homocysteine-lyase (deaminating; pyruvate-forming) (EC 4.4.1.13, 4.4.1.6, 4.4.1.8), encoded by HFBJIN_01355 or HFBJIN_03310 or HFBJIN_03375 or HFBJIN_03410 or HFBJIN_04290 or HFBJIN_18215.

Genes: HFBJIN_01355, HFBJIN_01360, HFBJIN_03310, HFBJIN_03375, HFBJIN_03410, HFBJIN_04290, HFBJIN_18215